A KEGG organism pathway
Organism: Amycolatopsis sp. YIM 10 (Prokaryotes > Bacteria > Actinomycetota > Amycolatopsis) (part 8 of 12)
Derived from the reference map by orthology, which does not show that the pathway is active here.

[Further reactions]
Propanoyl-CoA <=> 2-Methylacetoacetyl-CoA. Propanoyl-CoA + Acetyl-CoA <=> CoA + 2-Methylacetoacetyl-CoA (R00927, EC 2.3.1.16). Catalysed by acetyl-CoA acyltransferase: fadA3, paaJ3, pcaF, paaJ2.
Propanoyl-CoA <=> Enzyme N6-(S-propyldihydrolipoyl)lysine. Propanoyl-CoA + Enzyme N6-(dihydrolipoyl)lysine <=> CoA + Enzyme N6-(S-propyldihydrolipoyl)lysine (R10998, EC 2.3.1.168). Catalysed by 2-oxoisovalerate dehydrogenase E2 component (dihydrolipoyl transacylase): bkdC, pdhC3.
2-Chloro-3-oxoadipate <=> 2,5-Dichloro-4-oxohex-2-enedioate. 2,5-Dichloro-4-oxohex-2-enedioate + 2 NADH + 2 H+ <=> 2-Chloro-3-oxoadipate + Hydrochloric acid + 2 NAD+ (R06848, EC 1.3.1.32). Catalysed by maleylacetate reductase: tfdF (YIM_23070).
2,5-Dichloro-4-oxohex-2-enedioate <=> 2,5-Dichloro-carboxymethylenebut-2-en-4-olide. 2,5-Dichloro-carboxymethylenebut-2-en-4-olide + H2O <=> 2,5-Dichloro-4-oxohex-2-enedioate (R06835, EC 3.1.1.45). Catalysed by carboxymethylenebutenolidase: YIM_01475, YIM_06920, clcD (YIM_22680).
Fumarate <=> L-Aspartate. L-Aspartate <=> Fumarate + Ammonia (R00490, EC 4.3.1.1). Catalysed by aspartate ammonia-lyase: aspA (YIM_45700).
L-Glutamate <=> L-Glutamine. L-Glutamine + H2O <=> L-Glutamate + Ammonia (R00256, EC 3.5.1.2, 6.3.5.5). Catalysed by carbamoyl-phosphate synthase large subunit: carB; carbamoyl-phosphate synthase small subunit: carA2; phosphoribosylformylglycinamidine synthase subunit PurQ / glutaminase: purQ.
L-Glutamate <=> D-Glutamate (R00260, EC 5.1.1.3). Catalysed by glutamate racemase: murI (YIM_41620).
2-Oxoglutarate <=> L-Glutamate. 2 L-Glutamate + NADP+ <=> L-Glutamine + 2-Oxoglutarate + NADPH + H+ (R00114, EC 1.4.1.13). Catalysed by glutamate synthase (NADPH) large chain: gltB1, gltB3; glutamate synthase (NADPH) small chain: gltB2, gltB4.
L-Glutamate <=> (S)-1-Pyrroline-5-carboxylate. (S)-1-Pyrroline-5-carboxylate + NAD+ + 2 H2O <=> L-Glutamate + NADH + H+ (R00707, EC 1.2.1.88). Catalysed by 1-pyrroline-5-carboxylate dehydrogenase: rocA1, rocA2.
2-Oxoglutarate <=> L-Glutamate. L-Glutamate + NAD+ + H2O <=> 2-Oxoglutarate + Ammonia + NADH + H+ (R00243, EC 1.4.1.2, 1.4.1.3). Catalysed by glutamate dehydrogenase (NAD(P)+): gdhA; glutamate dehydrogenase: gdh (YIM_39105).
Glyoxylate <=> 2-Hydroxy-3-oxopropanoate. 2 Glyoxylate <=> 2-Hydroxy-3-oxopropanoate + CO2 (R00013, EC 4.1.1.47). Catalysed by tartronate-semialdehyde synthase: gcl1 (YIM_16375), gcl2 (YIM_19240).
(4R)-4-Hydroxy-2-oxoglutarate <=> L-erythro-4-Hydroxyglutamate. L-erythro-4-Hydroxyglutamate + 2-Oxoglutarate <=> (4R)-4-Hydroxy-2-oxoglutarate + L-Glutamate (R05052, EC 2.6.1.1). Catalysed by aspartate aminotransferase: aspC1, YIM_44565.
L-erythro-4-Hydroxyglutamate <=> L-1-Pyrroline-3-hydroxy-5-carboxylate. L-1-Pyrroline-3-hydroxy-5-carboxylate + NAD+ + 2 H2O <=> L-erythro-4-Hydroxyglutamate + NADH + H+ (R04444, EC 1.2.1.88). Catalysed by 1-pyrroline-5-carboxylate dehydrogenase: rocA1, rocA2.
L-erythro-4-Hydroxyglutamate <=> L-1-Pyrroline-3-hydroxy-5-carboxylate. L-1-Pyrroline-3-hydroxy-5-carboxylate + NADP+ + 2 H2O <=> L-erythro-4-Hydroxyglutamate + NADPH + H+ (R04445, EC 1.2.1.88). Catalysed by 1-pyrroline-5-carboxylate dehydrogenase: rocA1, rocA2.
L-erythro-4-Hydroxyglutamate <=> L-4-Hydroxyglutamate semialdehyde. L-erythro-4-Hydroxyglutamate + NADH + H+ <=> L-4-Hydroxyglutamate semialdehyde + NAD+ + H2O (R05051, EC 1.2.1.88). Catalysed by 1-pyrroline-5-carboxylate dehydrogenase: rocA1, rocA2.
Glyoxylate <=> Glycolate. Glycolate + Acceptor <=> Glyoxylate + Reduced acceptor (R00476, EC 1.1.99.14). Catalysed by glycolate dehydrogenase FAD-linked subunit: YIM_05955, YIM_19205, YIM_26130, YIM_46805.
L-Serine + Glyoxylate <=> Glycine + Hydroxypyruvate. L-Serine + Pyruvate <=> Hydroxypyruvate + L-Alanine (R00585, EC 2.6.1.51). Catalysed by alanine-glyoxylate transaminase / serine-glyoxylate transaminase / serine-pyruvate transaminase: YIM_16350, YIM_26680.
Hydroxypyruvate <=> 2-Hydroxy-3-oxopropanoate (R01394, EC 5.3.1.22). Catalysed by hydroxypyruvate isomerase: hyi1 (YIM_16315), hyi2 (YIM_16365), hyi3 (YIM_19250).
Glycine <=> L-Threonine. L-Threonine <=> Glycine + Acetaldehyde (R00751, EC 4.1.2.48). Catalysed by threonine aldolase: ltaA2 (YIM_46615).
alpha-Aminopropiononitrile <=> Alanine. alpha-Aminopropiononitrile + 2 H2O <=> Alanine + Ammonia (R03542, EC 3.5.5.1). Catalysed by nitrilase: YIM_14225.
gamma-Amino-gamma-cyanobutanoate <=> Glutamate. gamma-Amino-gamma-cyanobutanoate + 2 H2O <=> Glutamate + Ammonia (R01887, EC 3.5.5.1). Catalysed by nitrilase: YIM_14225.
L-Aspartate <=> D-Aspartate (R00491, EC 5.1.1.13). Catalysed by aspartate racemase: YIM_25325, YIM_40855.
Pyruvate <=> (S)-Lactate. (S)-Lactate + 2 Ferricytochrome c <=> Pyruvate + 2 Ferrocytochrome c + 2 H+ (R00196, EC 1.1.2.3). Catalysed by L-lactate dehydrogenase (cytochrome): mdlB1 (YIM_12025), mdlB2 (YIM_33995).
(S)-Lactate <=> Acetate. (S)-Lactate + Oxygen <=> Acetate + CO2 + H2O (R00319, EC 1.13.12.4). Catalysed by lactate 2-monooxygenase: YIM_10680.
Acetate <=> Acetyl-CoA. ATP + Acetate + CoA <=> ADP + Acetyl-CoA + Orthophosphate (R00229, EC 6.2.1.13). Catalysed by acetate---CoA ligase (ADP-forming): YIM_01380, YIM_23465.
Acetate <=> Acetyl adenylate. ATP + Acetate <=> Diphosphate + Acetyl adenylate (R00316, EC 6.2.1.1). Catalysed by acetyl-CoA synthetase: acsA2, acsA4, acsA5, acsA6.
Acetyl adenylate <=> Acetyl-CoA. Acetyl adenylate + CoA <=> AMP + Acetyl-CoA (R00236, EC 6.2.1.1). Catalysed by acetyl-CoA synthetase: acsA2, acsA4, acsA5, acsA6.
Acetaldehyde <=> Acetate. Acetaldehyde + NAD+ + H2O <=> Acetate + NADH + H+ (R00710, EC 1.2.1.3). Catalysed by aldehyde dehydrogenase (NAD+): ald2, geoB1, geoB2, puuC1, geoB3, aldA4.
Acetaldehyde <=> Acetate. Acetaldehyde + NADP+ + H2O <=> Acetate + NADPH + H+ (R00711, EC 1.2.1.-). Catalysed by aldehyde dehydrogenase: thcA (YIM_04560).
Phosphonoacetaldehyde <=> Phosphonoacetate. Phosphonoacetaldehyde + NAD+ + H2O <=> Phosphonoacetate + NADH + H+ (R04251, EC 1.2.1.-). Catalysed by phosphonoacetaldehyde dehydrogenase: gapN (YIM_29455).
Acetyl phosphate <=> Acetate. Acetyl phosphate + H2O <=> Acetate + Orthophosphate (R00317, EC 3.6.1.7). Catalysed by acylphosphatase: acyP (YIM_11110).
L-Cysteate <=> 3-Sulfopyruvate. L-Cysteate + 2-Oxoglutarate <=> 3-Sulfopyruvate + L-Glutamate (R02433, EC 2.6.1.1). Catalysed by aspartate aminotransferase: aspC1, YIM_44565.
D-Alanine <=> D-Alanyl-D-alanine. ATP + 2 D-Alanine <=> ADP + Orthophosphate + D-Alanyl-D-alanine (R01150, EC 6.3.2.4). Catalysed by D-alanine-D-alanine ligase: ddl1 (YIM_10210), ddl2 (YIM_48250).
Pyruvate <=> Mercaptopyruvate. Mercaptopyruvate + Thioredoxin <=> Hydrogen sulfide + Pyruvate + Thioredoxin disulfide (R03105, EC 2.8.1.2). Catalysed by thiosulfate/3-mercaptopyruvate sulfurtransferase: sseA (YIM_13780), YIM_46290.
D-Cysteine <=> Pyruvate. D-Cysteine + H2O <=> Hydrogen sulfide + Ammonia + Pyruvate (R01874, EC 4.4.1.15). Catalysed by D-cysteine desulfhydrase: dcyD2 (YIM_45655).
Pyruvate <=> Acetate. Pyruvate + Ubiquinone + H2O <=> Acetate + Ubiquinol + CO2 (R03145, EC 1.2.5.1). Catalysed by pyruvate dehydrogenase (quinone): ydaP1 (YIM_14850), poxB (YIM_19340).
3-Sulfinylpyruvate <=> 3-Sulfino-L-alanine. 3-Sulfino-L-alanine + 2-Oxoglutarate <=> 3-Sulfinylpyruvate + L-Glutamate (R02619, EC 2.6.1.1). Catalysed by aspartate aminotransferase: aspC1, YIM_44565.
L-Cysteine + [Enzyme]-cysteine <=> [Enzyme]-S-sulfanylcysteine. [Enzyme]-cysteine + L-Cysteine <=> [Enzyme]-S-sulfanylcysteine + L-Alanine (R07460, EC 2.8.1.7). Catalysed by cysteine desulfurase: iscS (YIM_09525).
3-Sulfino-L-alanine <=> Hypotaurine. 3-Sulfino-L-alanine <=> Hypotaurine + CO2 (R02466, EC 4.1.1.15). Catalysed by glutamate decarboxylase: gadB.
Taurine <=> L-Cysteate. L-Cysteate <=> Taurine + CO2 (R01682, EC 4.1.1.15). Catalysed by glutamate decarboxylase: gadB.
Taurine <=> Sulfoacetaldehyde. Taurine + 2-Oxoglutarate <=> Sulfoacetaldehyde + L-Glutamate (R01684, EC 2.6.1.55). Catalysed by taurine---2-oxoglutarate transaminase: gabT2.
Mercaptopyruvate <=> L-Cysteine. L-Cysteine + 2-Oxoglutarate <=> Mercaptopyruvate + Glutamate (R00896, EC 2.6.1.1). Catalysed by aspartate aminotransferase: aspC1, YIM_44565.
Phosphoenolpyruvate <=> Pyruvate. Nucleoside triphosphate + Pyruvate <=> NDP + Phosphoenolpyruvate (R02320, EC 2.7.1.40). Catalysed by pyruvate kinase: pyk.
Phosphoenolpyruvate <=> Enolpyruvoyl-2-diphospho-5'-guanosine. Phosphoenolpyruvate + GTP <=> Enolpyruvoyl-2-diphospho-5'-guanosine + Diphosphate (R12646, EC 2.7.7.105). Catalysed by 2-phospho-L-lactate/phosphoenolpyruvate guanylyltransferase: cofC2.
Enolpyruvoyl-2-diphospho-5'-guanosine <=> Dehydro coenzyme F420-0. Enolpyruvoyl-2-diphospho-5'-guanosine + 7,8-Didemethyl-8-hydroxy-5-deazariboflavin <=> GMP + Dehydro coenzyme F420-0 (R12648, EC 2.7.8.28). Catalysed by LPPG:FO 2-phospho-L-lactate transferase: cofD.
Dehydro coenzyme F420-0 <=> Coenzyme F420-0. Coenzyme F420-0 + FMN <=> Dehydro coenzyme F420-0 + Reduced FMN (R12720, EC 1.3.8.17). Catalysed by dehydro coenzyme F420 reductase / coenzyme F420-0:L-glutamate ligase / coenzyme F420-1:gamma-L-glutamate ligase: fbiB2.
Oxaloacetate <=> L-Aspartate. L-Aspartate + H2O + Oxygen <=> Oxaloacetate + Ammonia + Hydrogen peroxide (R00357, EC 1.4.3.16). Catalysed by L-aspartate oxidase: nadB.
Glyoxylate <=> Glycolate. Glycolate + NAD+ <=> Glyoxylate + NADH + H+ (R00717, EC 1.1.1.26). Catalysed by glyoxylate reductase: YIM_10360.
2-Oxoglutarate <=> Succinyl-CoA. 2-Oxoglutarate + CoA + NAD+ <=> Succinyl-CoA + CO2 + NADH + H+ (R08549, EC 1.2.1.105). Catalysed by dihydrolipoyl dehydrogenase: lpdC, pdhD; multifunctional 2-oxoglutarate metabolism enzyme: kgd.
D-Glutamate <=> D-Glutamine. D-Glutamine + H2O <=> D-Glutamate + Ammonia (R01579, EC 3.5.1.2). Catalysed by phosphoribosylformylglycinamidine synthase subunit PurQ / glutaminase: purQ.
(3S)-Citramalyl-CoA <=> (S)-2-Methylmalate. Succinyl-CoA + (S)-2-Methylmalate <=> Succinate + (3S)-Citramalyl-CoA (R03154, EC 2.8.3.22). Catalysed by itaconate CoA-transferase: frc2 (YIM_08245).
trans,trans-Farnesyl diphosphate <=> (1E,4S,5E,7R)-Germacra-1(10),5-dien-11-ol. trans,trans-Farnesyl diphosphate + H2O <=> (1E,4S,5E,7R)-Germacra-1(10),5-dien-11-ol + Diphosphate (R07647, EC 4.2.3.22). Catalysed by germacradienol/geosmin synthase: cyc2 (YIM_39645).
5'-Methylthioadenosine <=> 5'-S-Methyl-5'-thioinosine. 5'-Methylthioadenosine + H2O <=> 5'-S-Methyl-5'-thioinosine + Ammonia (R09660, EC 3.5.4.31). Catalysed by 5-methylthioadenosine/S-adenosylhomocysteine deaminase: mtaD (YIM_47490).
Succinate semialdehyde <=> 2,4-Dihydroxyhept-2-enedioate. Succinate semialdehyde + Pyruvate <=> 2,4-Dihydroxyhept-2-enedioate (R01647, EC 4.1.2.52). Catalysed by 4-hydroxy-2-oxoheptanedioate aldolase: rhmA1 (YIM_18940), rhmA2 (YIM_21440).
2-Methylpropanoyl-CoA <=> 2-Methylprop-2-enoyl-CoA. 2-Methylpropanoyl-CoA + Acceptor <=> 2-Methylprop-2-enoyl-CoA + Reduced acceptor (R02661, EC 1.3.8.5, 1.3.8.7). Catalysed by acyl-CoA dehydrogenase: acdA1, acdA2, acrC1, mmgC10, bbsG2, bbsG3, bbsG4, bbsG5, acrC4, acdA13, YIM_42740; short-chain 2-methylacyl-CoA dehydrogenase: mmgC3 (YIM_05860).
2-Methylprop-2-enoyl-CoA <=> (S)-3-Hydroxyisobutyryl-CoA. 2-Methylprop-2-enoyl-CoA + H2O <=> (S)-3-Hydroxyisobutyryl-CoA (R04224, EC 4.2.1.17). Catalysed by enoyl-CoA hydratase: YIM_09170, YIM_44980; 3-hydroxyacyl-CoA dehydrogenase / enoyl-CoA hydratase / 3-hydroxybutyryl-CoA epimerase: fadJ1.
(S)-3-Hydroxyisobutyrate <=> (S)-Methylmalonate semialdehyde. (S)-3-Hydroxyisobutyrate + NAD+ <=> (S)-Methylmalonate semialdehyde + NADH + H+ (R05066, EC 1.1.1.31). Catalysed by 3-hydroxyisobutyrate dehydrogenase: glxR1 (YIM_30580).
(S)-Methylmalonate semialdehyde <=> Propanoyl-CoA. (S)-Methylmalonate semialdehyde + CoA + NAD+ <=> Propanoyl-CoA + CO2 + NADH + H+ (R00935, EC 1.2.1.27). Catalysed by malonate-semialdehyde dehydrogenase (acetylating) / methylmalonate-semialdehyde dehydrogenase: mmsA1, mmsA2.
(S)-Methylmalonate semialdehyde <=> Methylmalonate. (S)-Methylmalonate semialdehyde + NAD+ + H2O <=> Methylmalonate + NADH + H+ (R03869, EC 1.2.1.3). Catalysed by aldehyde dehydrogenase (NAD+): ald2, geoB1, geoB2, puuC1, geoB3, aldA4.
(S)-Methylmalonate semialdehyde <=> L-3-Aminoisobutanoate. L-3-Aminoisobutanoate + 2-Oxoglutarate <=> (S)-Methylmalonate semialdehyde + L-Glutamate (R04188, EC 2.6.1.22). Catalysed by 4-aminobutyrate aminotransferase / (S)-3-amino-2-methylpropionate transaminase / 5-aminovalerate transaminase: gabT1, davT2.
2-Methylpropanoyl-CoA <=> [Dihydrolipoyllysine-residue (2-methylpropanoyl)transferase] S-(2-methylpropanoyl)dihydrolipoyllysine. 2-Methylpropanoyl-CoA + Enzyme N6-(dihydrolipoyl)lysine <=> CoA + [Dihydrolipoyllysine-residue (2-methylpropanoyl)transferase] S-(2-methylpropanoyl)dihydrolipoyllysine (R02662, EC 2.3.1.168). Catalysed by 2-oxoisovalerate dehydrogenase E2 component (dihydrolipoyl transacylase): bkdC, pdhC3.
D-Phenylalanine <=> Phenylpyruvate. D-Phenylalanine + H2O + Quinone <=> Phenylpyruvate + Ammonia + Hydroquinone (R01374, EC 1.4.5.1). Catalysed by D-amino-acid dehydrogenase: dadA (YIM_23365).
Phenylpyruvate <=> 2-Hydroxyphenylacetate. Phenylpyruvate + Oxygen <=> 2-Hydroxyphenylacetate + CO2 (R01372, EC 1.13.11.27). Catalysed by 4-hydroxyphenylpyruvate dioxygenase: hpd.
2-Phenylacetamide <=> Phenylacetic acid. 2-Phenylacetamide + H2O <=> Phenylacetic acid + Ammonia (R02540, EC 3.5.1.4). Catalysed by amidase: nylA1 (YIM_17265), nylA2 (YIM_23160), amiE (YIM_26070), gatA3 (YIM_28355), atzE (YIM_29650), aam3 (YIM_42135), aam5 (YIM_45660).
Benzene-1,2,4-triol <=> 2-Maleylacetate. Benzene-1,2,4-triol + Oxygen <=> 2-Maleylacetate (R03891, EC 1.13.11.37). Catalysed by hydroxyquinol 1,2-dioxygenase: chqB (YIM_23065).
Benzene-1,2,4-triol <=> 3-Hydroxy-cis,cis-muconate. Benzene-1,2,4-triol + Oxygen <=> 3-Hydroxy-cis,cis-muconate (R04061, EC 1.13.11.37). Catalysed by hydroxyquinol 1,2-dioxygenase: chqB.
Maleylpyruvate <=> 3-Fumarylpyruvate (R03868, EC 5.2.1.4). Catalysed by maleylpyruvate isomerase: YIM_07070, YIM_13660, YIM_32710.
L-Phenylalanine <=> 2-Phenylacetamide. L-Phenylalanine + Oxygen <=> 2-Phenylacetamide + CO2 (R00698, EC 1.11.1.21). Catalysed by catalase-peroxidase: katG1 (YIM_10010), katG2 (YIM_24035).
L-Phenylalanine <=> Phenethylamine. L-Phenylalanine <=> Phenethylamine + CO2 (R00699, EC 4.1.1.28). Catalysed by aromatic-L-amino-acid/L-tryptophan decarboxylase: ddc1.
(S)-4-Hydroxymandelate <=> 4-Hydroxyphenylglyoxylate. (S)-4-Hydroxymandelate + Oxygen <=> 4-Hydroxyphenylglyoxylate + Hydrogen peroxide (R06633, EC 1.1.3.46). Catalysed by 4-hydroxymandelate oxidase: YIM_21185.
4-Hydroxyphenylacetate <=> 3,4-Dihydroxyphenylacetate. 4-Hydroxyphenylacetate + Oxygen + NADH + H+ <=> 3,4-Dihydroxyphenylacetate + NAD+ + H2O (R02698, EC 1.14.14.9). Catalysed by 4-hydroxyphenylacetate 3-monooxygenase: nphA1 (YIM_15275); flavin reductase (NADH): hpaC.
Mandelonitrile <=> Prunasin. Prunasin + H2O <=> Mandelonitrile + D-Glucose (R02558, EC 3.2.1.21). Catalysed by beta-glucosidase: bglB1 (YIM_05495), bglB4 (YIM_22095), bglB5 (YIM_36940), bglB6 (YIM_37180), bglX3 (YIM_42920); beta-glucosidase: bglA1 (YIM_00390), bglB2 (YIM_19805), bglB3 (YIM_19860), bglA2 (YIM_26205), bglA4 (YIM_32605), bglA5 (YIM_32815), bglA6 (YIM_36960), bglA8 (YIM_41945).
Prunasin <=> Amygdalin. Prunasin + D-Glucose <=> Amygdalin + H2O (R02985, EC 3.2.1.21). Catalysed by beta-glucosidase: bglB1, bglB4, bglB5, bglB6, bglX3; beta-glucosidase: bglA1, bglB2, bglB3, bglA2, bglA4, bglA5, bglA6, bglA8.
Isoquercitrin <=> Rutin. Rutin + H2O <=> Isoquercitrin + beta-L-Rhamnose (R13063, EC 3.2.1.40). Catalysed by alpha-L-rhamnosidase: YIM_06160, YIM_16225, YIM_16795, YIM_22085, YIM_22100, YIM_25395, YIM_36925.
Quercetin <=> Isoquercitrin. Isoquercitrin + H2O <=> Quercetin + beta-D-Glucose (R13065, EC 3.2.1.21). Catalysed by beta-glucosidase: bglB1, bglB4, bglB5, bglB6, bglX3; beta-glucosidase: bglA1, bglB2, bglB3, bglA2, bglA4, bglA5, bglA6, bglA8.
Feruloyl-CoA <=> 4-Hydroxy-3-methoxyphenyl-beta-hydroxypropanoyl-CoA. Feruloyl-CoA + H2O <=> 4-Hydroxy-3-methoxyphenyl-beta-hydroxypropanoyl-CoA (R05772, EC 4.1.2.61). Catalysed by feruloyl-CoA hydratase/lyase: YIM_23925.
4-Hydroxy-3-methoxyphenyl-beta-hydroxypropanoyl-CoA <=> 4-Hydroxy-3-methoxy-benzaldehyde. 4-Hydroxy-3-methoxyphenyl-beta-hydroxypropanoyl-CoA <=> 4-Hydroxy-3-methoxy-benzaldehyde + Acetyl-CoA (R05773, EC 4.1.2.61). Catalysed by feruloyl-CoA hydratase/lyase: YIM_23925.
Ferulate <=> Feruloyl-CoA. Ferulate + CoA + ATP <=> Feruloyl-CoA + Products of ATP breakdown (R05744, EC 6.2.1.34). Catalysed by trans-feruloyl-CoA synthase: pqsA (YIM_25720).
4-Coumaryl alcohol <=> p-Hydroxyphenyl lignin (R04007, EC 1.11.1.21). Catalysed by catalase-peroxidase: katG1, katG2.
Coniferyl alcohol <=> Guaiacyl lignin (R02596, EC 1.11.1.21). Catalysed by catalase-peroxidase: katG1, katG2.
Sinapyl alcohol <=> Syringyl lignin (R03919, EC 1.11.1.21). Catalysed by catalase-peroxidase: katG1, katG2.
Itaconate <=> Itaconyl-CoA. ATP + Itaconate + CoA <=> ADP + Orthophosphate + Itaconyl-CoA (R02404, EC 6.2.1.5). Catalysed by succinyl-CoA synthetase alpha subunit: sucD1, sucD2; succinyl-CoA synthetase beta subunit: sucC1, sucC2.
Itaconate <=> Itaconyl-CoA. Succinyl-CoA + Itaconate <=> Succinate + Itaconyl-CoA (R02407, EC 2.8.3.-). Catalysed by itaconate CoA-transferase: frc2.
2-Deoxy-5-keto-D-gluconic acid 6-phosphate <=> 2-Deoxy-5-keto-D-gluconic acid. 2-Deoxy-5-keto-D-gluconic acid + ATP <=> 2-Deoxy-5-keto-D-gluconic acid 6-phosphate + ADP (R05661, EC 2.7.1.92). Catalysed by 5-dehydro-2-deoxygluconokinase: iolC (YIM_10520).
D-Fructose 6-phosphate <=> D-Fructose 1,6-bisphosphate. Diphosphate + D-Fructose 6-phosphate <=> Orthophosphate + D-Fructose 1,6-bisphosphate (R00764, EC 2.7.1.90). Catalysed by ATP-dependent phosphofructokinase / diphosphate-dependent phosphofructokinase: pfp.
D-Ribulose 5-phosphate <=> D-Ribulose. ATP + D-Ribulose <=> ADP + D-Ribulose 5-phosphate (R01526, EC 2.7.1.47). Catalysed by D-ribulokinase: fucK (YIM_02805), lsrK (YIM_41220).
GTP <=> Guanosine 3'-diphosphate 5'-triphosphate. ATP + GTP <=> AMP + Guanosine 3'-diphosphate 5'-triphosphate (R00429, EC 2.7.6.5). Catalysed by GTP diphosphokinase / guanosine-3',5'-bis(diphosphate) 3'-diphosphatase: relA1 (YIM_17460).
Guanosine 3'-diphosphate 5'-triphosphate <=> Guanosine 3',5'-bis(diphosphate). Guanosine 3'-diphosphate 5'-triphosphate + H2O <=> Guanosine 3',5'-bis(diphosphate) + Orthophosphate (R03409, EC 3.6.1.11, 3.6.1.40). Catalysed by exopolyphosphatase / guanosine-5'-triphosphate,3'-diphosphate pyrophosphatase: gppA1 (YIM_04845), gppA2 (YIM_19575), gppA3 (YIM_35625), ppx (YIM_45415).
Guanosine 3',5'-bis(diphosphate) <=> GDP. Guanosine 3',5'-bis(diphosphate) + H2O <=> GDP + Diphosphate (R00336, EC 3.1.7.2). Catalysed by GTP diphosphokinase / guanosine-3',5'-bis(diphosphate) 3'-diphosphatase: relA1; guanosine-3',5'-bis(diphosphate) 3'-pyrophosphohydrolase: relA2 (YIM_46765).
GDP <=> GTP. GTP + Pyruvate <=> GDP + Phosphoenolpyruvate (R00430, EC 2.7.1.40). Catalysed by pyruvate kinase: pyk.
GTP <=> 3',5'-Cyclic GMP. GTP <=> 3',5'-Cyclic GMP + Diphosphate (R00434, EC 4.6.1.1). Catalysed by adenylate cyclase: cyaB1 (YIM_01430), YIM_09005; adenylate cyclase, class 2: YIM_07350.
Guanine <=> GMP. GMP + Diphosphate <=> Guanine + 5-Phospho-alpha-D-ribose 1-diphosphate (R01229, EC 2.4.2.8). Catalysed by hypoxanthine phosphoribosyltransferase: hpt (YIM_02600).
Xanthine <=> Xanthosine 5'-phosphate. Xanthosine 5'-phosphate + Diphosphate <=> Xanthine + 5-Phospho-alpha-D-ribose 1-diphosphate (R02142, EC 2.4.2.8). Catalysed by hypoxanthine phosphoribosyltransferase: hpt.
Xanthosine 5'-phosphate <=> Xanthosine. Xanthosine 5'-phosphate + H2O <=> Xanthosine + Orthophosphate (R02719, EC 3.1.3.5). Catalysed by 5'-nucleotidase: yhcR; 5'-nucleotidase: nagD; 5'/3'-nucleotidase: surE.
Xanthosine <=> Xanthine. Xanthosine + Orthophosphate <=> Xanthine + alpha-D-Ribose 1-phosphate (R02297, EC 2.4.2.1). Catalysed by purine-nucleoside phosphorylase: punA.
dGTP <=> dGMP. dGTP + H2O <=> dGMP + Diphosphate (R01855, EC 3.6.1.-). Catalysed by XTP/dITP diphosphohydrolase: YIM_41600.
dGTP <=> Deoxyguanosine. dGTP + H2O <=> Deoxyguanosine + Triphosphate (R01856, EC 3.1.5.1). Catalysed by dGTPase: dgt1 (YIM_04955), dgt2 (YIM_18250), dgt3 (YIM_38050).
Deoxyguanosine <=> dGMP. dGMP + H2O <=> Deoxyguanosine + Orthophosphate (R01968, EC 3.1.3.5). Catalysed by 5'-nucleotidase: yhcR; 5'-nucleotidase: nagD; 5'/3'-nucleotidase: surE.
Deoxyguanosine <=> Guanine. Deoxyguanosine + Orthophosphate <=> Guanine + 2-Deoxy-D-ribose 1-phosphate (R01969, EC 2.4.2.1). Catalysed by purine-nucleoside phosphorylase: punA.
Dihydrofolate <=> Folate. Dihydrofolate + NAD+ <=> Folate + NADH + H+ (R02235, EC 1.5.1.3). Catalysed by dihydrofolate reductase: folA2.
Folate <=> Tetrahydrofolate. Tetrahydrofolate + 2 NAD+ <=> Folate + 2 NADH + 2 H+ (R00937, EC 1.5.1.3). Catalysed by dihydrofolate reductase: folA2.
Tetrahydrofolate <=> 10-Formyltetrahydrofolate. 10-Formyltetrahydrofolate + H2O <=> Formate + Tetrahydrofolate (R00944, EC 3.5.1.10). Catalysed by formyltetrahydrofolate deformylase: purU1 (YIM_25560), purU2 (YIM_45500).
Folinic acid <=> 5,10-Methenyltetrahydrofolate. ATP + Folinic acid + H+ <=> ADP + Orthophosphate + 5,10-Methenyltetrahydrofolate (R02301, EC 6.3.3.2). Catalysed by 5-formyltetrahydrofolate cyclo-ligase: YIM_04440, YIM_32285.
Tetrahydrofolate <=> 10-Formyltetrahydrofolate. L-Methionyl-tRNA + 10-Formyltetrahydrofolate <=> Tetrahydrofolate + N-Formylmethionyl-tRNA (R03940, EC 2.1.2.9). Catalysed by methionyl-tRNA formyltransferase: fmt (YIM_17900), arnA (YIM_40225).
Tetrahydrofolate <=> 5,10-Methenyltetrahydrofolate. 5'-Phosphoribosylglycinamide + 5,10-Methenyltetrahydrofolate + H2O <=> 5'-Phosphoribosyl-N-formylglycinamide + Tetrahydrofolate (R04326, EC 2.1.2.2). Catalysed by phosphoribosylglycinamide formyltransferase 1: purN.
Folate <=> Tetrahydrofolate. Tetrahydrofolate + 2 NADP+ <=> Folate + 2 NADPH + 2 H+ (R00940, EC 1.5.1.3). Catalysed by dihydrofolate reductase: folA2.
Dihydrofolate <=> Folate. Dihydrofolate + NADP+ <=> Folate + NADPH + H+ (R02236, EC 1.5.1.3). Catalysed by dihydrofolate reductase: folA2.
L-Methionine <=> Methanethiol. O-Acetyl-L-homoserine + Methanethiol <=> L-Methionine + Acetate (R00651, EC 2.5.1.49). Catalysed by O-acetylhomoserine (thiol)-lyase: mdeA1 (YIM_05815), mdeA2 (YIM_11260).
Thiosulfate <=> Sulfite. Thiosulfate + Cyanide ion <=> Sulfite + Thiocyanate (R01931, EC 2.8.1.1). Catalysed by thiosulfate/3-mercaptopyruvate sulfurtransferase: sseA, YIM_46290.
Adenylyl sulfate <=> P1,P4-Bis(5'-adenosyl)tetraphosphate. Adenylyl sulfate + ATP <=> Sulfate + P1,P4-Bis(5'-adenosyl)tetraphosphate (R01618, EC 2.7.7.53). Catalysed by ATP adenylyltransferase: YIM_17320.
AMP <=> Adenosine. ATP + Adenosine <=> ADP + AMP (R00185, EC 2.7.1.20). Catalysed by adenosine kinase: adoK1 (YIM_12290), adoK2 (YIM_36150).
Adenosine <=> Adenine. Adenosine + Orthophosphate <=> Adenine + alpha-D-Ribose 1-phosphate (R01561, EC 2.4.2.1). Catalysed by purine-nucleoside phosphorylase: punA; purine-nucleoside/S-methyl-5'-thioadenosine phosphorylase / adenosine deaminase: yfiH.
AMP <=> Adenine. AMP + Diphosphate <=> Adenine + 5-Phospho-alpha-D-ribose 1-diphosphate (R00190, EC 2.4.2.7). Catalysed by adenine phosphoribosyltransferase: apt (YIM_17455).
P1,P4-Bis(5'-adenosyl)tetraphosphate <=> ADP. ADP + ATP <=> Orthophosphate + P1,P4-Bis(5'-adenosyl)tetraphosphate (R00126, EC 2.7.7.53). Catalysed by ATP adenylyltransferase: YIM_17320.
ATP <=> 3',5'-Cyclic AMP. ATP <=> 3',5'-Cyclic AMP + Diphosphate (R00089, EC 4.6.1.1). Catalysed by adenylate cyclase: cyaB1, YIM_09005; adenylate cyclase, class 2: YIM_07350.
3',5'-Cyclic AMP <=> AMP. 3',5'-Cyclic AMP + H2O <=> AMP (R00191, EC 3.1.4.53). Catalysed by 3',5'-cyclic-AMP phosphodiesterase: cpdA (YIM_27510).
dATP <=> dADP. dATP + Pyruvate <=> dADP + Phosphoenolpyruvate (R01138, EC 2.7.1.40). Catalysed by pyruvate kinase: pyk.
dADP <=> dAMP. ATP + dAMP <=> ADP + dADP (R01547, EC 2.7.4.3). Catalysed by adenylate kinase: adk.
dAMP <=> Deoxyadenosine. dAMP + H2O <=> Deoxyadenosine + Orthophosphate (R02088, EC 3.1.3.5). Catalysed by 5'-nucleotidase: yhcR; 5'-nucleotidase: nagD; 5'/3'-nucleotidase: surE.
Deoxyadenosine <=> Deoxyinosine. Deoxyadenosine + H2O <=> Deoxyinosine + Ammonia (R02556, EC 3.5.4.4). Catalysed by adenosine deaminase: YIM_43250.
Deoxyadenosine <=> Adenine. Deoxyadenosine + Orthophosphate <=> Adenine + 2-Deoxy-D-ribose 1-phosphate (R02557, EC 2.4.2.1). Catalysed by purine-nucleoside phosphorylase: punA.
Dimethyl sulfone <=> Methanesulfonic acid. Dimethyl sulfone + 2 Reduced FMN + 2 Oxygen <=> Methanesulfonic acid + Formaldehyde + 2 FMN + 2 H2O (R10203, EC 1.14.14.35). Catalysed by dimethylsulfone monooxygenase: ssuD4 (YIM_27095).
Methanesulfonic acid <=> Sulfite. Methanesulfonic acid + Reduced FMN + Oxygen <=> FMN + Sulfite + H2O + Formaldehyde (R10206, EC 1.14.14.34, 1.14.14.5). Catalysed by FMN reductase: azo1 (YIM_02100), ssuE1 (YIM_27105), ssuE2 (YIM_37535); alkanesulfonate monooxygenase: ssuD1 (YIM_08470).
L-Methionine <=> Methanethiol. L-Methionine + H2O <=> Methanethiol + Ammonia + 2-Oxobutanoate (R00654, EC 4.4.1.11). Catalysed by methionine-gamma-lyase: mccB (YIM_36200).
Cob(I)yrinate a,c diamide <=> Adenosyl cobyrinate a,c diamide. Cob(I)yrinate a,c diamide + ATP <=> Adenosyl cobyrinate a,c diamide + Triphosphate (R05220, EC 2.5.1.17). Catalysed by cob(I)alamin adenosyltransferase: YIM_06420; cob(I)alamin adenosyltransferase: cobO.
1-(5'-Phosphoribosyl)-5-amino-4-imidazolecarboxamide <=> 5-Amino-4-imidazolecarboxyamide. 1-(5'-Phosphoribosyl)-5-amino-4-imidazolecarboxamide + Diphosphate <=> 5-Amino-4-imidazolecarboxyamide + 5-Phospho-alpha-D-ribose 1-diphosphate (R04378, EC 2.4.2.7). Catalysed by adenine phosphoribosyltransferase: apt.
Hypoxanthine <=> Deoxyinosine. Deoxyinosine + Orthophosphate <=> Hypoxanthine + 2-Deoxy-D-ribose 1-phosphate (R02748, EC 2.4.2.1). Catalysed by purine-nucleoside phosphorylase: punA.
IMP <=> Hypoxanthine. IMP + Diphosphate <=> Hypoxanthine + 5-Phospho-alpha-D-ribose 1-diphosphate (R01132, EC 2.4.2.8). Catalysed by hypoxanthine phosphoribosyltransferase: hpt.
IMP <=> GMP. IMP + Ammonia + NADP+ <=> GMP + NADPH + H+ (R01134, EC 1.7.1.7). Catalysed by GMP reductase: guaB1 (YIM_05150).
Dimethylallyl diphosphate <=> tRNA containing 6-isopentenyladenosine. Dimethylallyl diphosphate + tRNA adenine <=> Diphosphate + tRNA containing 6-isopentenyladenosine (R01122, EC 2.5.1.75). Catalysed by tRNA dimethylallyltransferase: miaA (YIM_13205).
3-Methyl-2-oxobutanoic acid <=> L-Valine. L-Valine + H2O + NAD+ <=> 3-Methyl-2-oxobutanoic acid + Ammonia + NADH + H+ (R01434, EC 1.4.1.23). Catalysed by valine dehydrogenase (NAD+): vdh2 (YIM_40015), pdh (YIM_40475).
3-Methyl-2-oxobutanoic acid <=> [Dihydrolipoyllysine-residue (2-methylpropanoyl)transferase] S-(2-methylpropanoyl)dihydrolipoyllysine. 3-Methyl-2-oxobutanoic acid + Enzyme N6-(lipoyl)lysine <=> [Dihydrolipoyllysine-residue (2-methylpropanoyl)transferase] S-(2-methylpropanoyl)dihydrolipoyllysine + CO2 (R01701, EC 1.2.4.4). Catalysed by 2-oxoisovalerate dehydrogenase E1 component subunit alpha: bkdA1, bkdA2; 2-oxoisovalerate dehydrogenase E1 component subunit beta: bkdB1, bkdB2.
2-Oxobutanoate <=> 2-(alpha-Hydroxypropyl)thiamine diphosphate. 2-Oxobutanoate + Thiamin diphosphate <=> 2-(alpha-Hydroxypropyl)thiamine diphosphate + CO2 (R10996, EC 1.2.4.4). Catalysed by 2-oxoisovalerate dehydrogenase E1 component subunit alpha: bkdA1, bkdA2; 2-oxoisovalerate dehydrogenase E1 component subunit beta: bkdB1, bkdB2.
2-(alpha-Hydroxypropyl)thiamine diphosphate <=> Enzyme N6-(S-propyldihydrolipoyl)lysine. 2-(alpha-Hydroxypropyl)thiamine diphosphate + Enzyme N6-(lipoyl)lysine <=> Enzyme N6-(S-propyldihydrolipoyl)lysine + Thiamin diphosphate (R10997, EC 1.2.4.4). Catalysed by 2-oxoisovalerate dehydrogenase E1 component subunit alpha: bkdA1, bkdA2; 2-oxoisovalerate dehydrogenase E1 component subunit beta: bkdB1, bkdB2.
(S)-3-Methyl-2-oxopentanoic acid <=> [Dihydrolipoyllysine-residue (2-methylpropanoyl)transferase] S-(2-methylbutanoyl)dihydrolipoyllysine. (S)-3-Methyl-2-oxopentanoic acid + Enzyme N6-(lipoyl)lysine <=> [Dihydrolipoyllysine-residue (2-methylpropanoyl)transferase] S-(2-methylbutanoyl)dihydrolipoyllysine + CO2 (R04225, EC 1.2.4.4). Catalysed by 2-oxoisovalerate dehydrogenase E1 component subunit alpha: bkdA1, bkdA2; 2-oxoisovalerate dehydrogenase E1 component subunit beta: bkdB1, bkdB2.

Name of this pathway: Metabolic pathways - Amycolatopsis sp. YIM 10
KEGG pathway amyy01100
